AGORA2 Escherichia coli P0302308 12: Arginine and proline metabolism
Organism: Escherichia coli P0302308 12
35 reactions and 30 genes.

1. 5-deoxyadenosine nuclosidase (5DOAN)
   5-Deoxyadenosine + H2O => 5-deoxyribose + Adenine  (cytosol)

2. Trans-aconitate methyltransferase (ACONMT), EC 2.1.1.144
   trans-Aconitate + S-Adenosyl-L-methionine => E-3-carboxy-2-pentenedioate 6-methyl ester + S-Adenosyl-L-homocysteine  (cytosol)
   Genes: ECP030230812_RS16255

3. acetylornithine transaminase (ACOTA), EC 2.6.1.11
   N(2)-acetyl-L-ornithine + 2-Oxoglutarate <=> 2-acetamido-5-oxopentanoate + L-glutamate  (cytosol)
   Genes: 1116160.3.4341_7.peg

4. glutamate 5-kinase (GLU5K), EC 2.7.2.11
   ATP + L-glutamate => ADP + L-Glutamate 5-phosphate  (cytosol)
   Genes: 1116160.3.277.peg

5. Glutamate-5-semialdehyde dehydrogenase, reversible (G5SDr), EC 1.2.1.41
   L-Glutamate 5-phosphate + H+ + NADPH <=> L-Glutamate 5-semialdehyde + NADP+ + phosphate  (cytosol)
   Genes: 1116160.3.278.peg

6. ornithine transacetylase (ORNTAC), EC 2.3.1.35
   N(2)-acetyl-L-ornithine + L-glutamate <=> N-acetyl-L-glutamate(2-) + Ornithine  (cytosol)
   Genes: 1116160.3.4340_17.peg

7. acetylglutamate kinase (ACGK), EC 2.7.2.8
   N-acetyl-L-glutamate(2-) + ATP => N-acetyl-L-gamma-glutamyl phosphate(3-) + ADP  (cytosol)
   Genes: ECP030230812_RS03790

8. Adenosylmethionine Decarboxylase (ADMDC), EC 4.1.1.50
   S-Adenosyl-L-methionine + H+ => S-Adenosylmethioninamine + CO2  (cytosol)
   Genes: ECP030230812_RS23515

9. allophanate hydrolase (ALPHNH), EC 3.5.1.54
   Allophanate + H2O + 3 H+ => 2 CO2 + 2 Ammonium  (cytosol)
   Genes: ECP030230812_RS20205 and ECP030230812_RS20210

10. amidase (AMID), EC 3.5.1.4
   4-Guanidinobutanamide + H2O => 4-Guanidinobutanoate + Ammonium  (cytosol)
   Genes: ECP030230812_RS22860

11. amidase (AMID2), EC 3.5.1.4
   H2O + 2-Phenylacetamide => Ammonium + phenylacetate  (cytosol)
   Genes: ECP030230812_RS22860

12. amidase (AMID4), EC 3.5.1.4
   Acetamide + H2O => Acetate + Ammonium  (cytosol)
   Genes: ECP030230812_RS22860

13. amidase (AMID5), EC 3.5.1.4
   Acrylamide + H2O => acrylate + Ammonium  (cytosol)
   Genes: ECP030230812_RS22860

14. arginine decarboxylase (ARGDC), EC 4.1.1.19
   L-arginine + H+ => agmatinium(2+) + CO2  (cytosol)
   Genes: ECP030230812_RS03080 or ECP030230812_RS08965

15. agmatinase (AGMT), EC 3.5.3.11
   agmatinium(2+) + H2O => Putrescine + Urea  (cytosol)
   Genes: ECP030230812_RS08975

16. Putrescine Transaminase (PTRCTA), EC 2.6.1.29
   2-Oxoglutarate + Putrescine => 4-Aminobutanal + L-glutamate  (cytosol)
   Genes: ECP030230812_RS0125620

17. Arginine succinyltransferase (AST), EC 2.3.1.109
   L-arginine + Succinyl-CoA => CoA + H+ + N2-Succinyl-L-arginine  (cytosol)
   Genes: ECP030230812_RS15270

18. Succinylarginine dihydrolase (SADH), EC 2.6.1.69
   2 H2O + 2 H+ + N2-Succinyl-L-arginine => CO2 + 2 Ammonium + N2-Succinyl-L-ornithine  (cytosol)
   Genes: ECP030230812_RS15280

19. Succinylornithine transaminase (SOTA), EC 2.6.1.81
   2-Oxoglutarate + N2-Succinyl-L-ornithine => L-glutamate + N2-Succinyl-L-glutamate 5-semialdehyde  (cytosol)
   Genes: ECP030230812_RS15265

20. Succinylglutamic semialdehyde dehydrogenase (SGSAD), EC 1.2.1.71
   H2O + NAD+ + N2-Succinyl-L-glutamate 5-semialdehyde => 2 H+ + NADH + N2-Succinyl-L-glutamate  (cytosol)
   Genes: ECP030230812_RS15275

21. Succinylglutamate desuccinylase (SGDS), EC 3.5.1.96
   H2O + N2-Succinyl-L-glutamate => L-glutamate + Succinate  (cytosol)
   Genes: ECP030230812_RS15285

22. Carbamate kinase (CBMK)
   ATP + CO2 + Ammonium => ADP + Carbamoyl phosphate + 2 H+  (cytosol)
   Genes: ECP030230812_RS21005 or ECP030230812_RS22110

23. L-Erythro-4-Hydroxyglutamate:2-Oxoglutarate Aminotransferase (EHGLAT), EC 2.6.1.1
   2-Oxoglutarate + erythro-4-hydroxy-L-glutamate(1-) => 4-hydroxy-2-oxoglutarate(2-) + L-glutamate  (cytosol)
   Genes: ECP030230812_RS18935

24. 2-dehydro-3-deoxy-phosphogluconate aldolase (DDPGA), EC 4.1.2.14
   4-hydroxy-2-oxoglutarate(2-) <=> glyoxylate + Pyruvate  (cytosol)
   Genes: ECP030230812_RS14755 and (ECP030230812_RS09010 or ECP030230812_RS14755)

25. gamma-glutamyl-gamma aminobutyric acid dehydrogenase (GGGABADr), EC 1.2.1.-
   gamma-glutamyl-gamma-butyraldehyde + H2O + NADP+ <=> gamma-glutamyl-gamma aminobutyric acid + 2 H+ + NADPH  (cytosol)
   Genes: ECP030230812_RS17195

26. Gamma-glutamyl-gamma aminobutyric acid dehydrogenase, NAD (GGGABARr), EC 1.2.1.-
   gamma-glutamyl-gamma-butyraldehyde + H2O + NAD+ <=> gamma-glutamyl-gamma aminobutyric acid + 2 H+ + NADH  (cytosol)
   Genes: ECP030230812_RS17195

27. methylthioadenosine nucleosidase (MTAN), EC 3.2.2.16
   5-Methylthioadenosine + H2O => 5-Methylthio-D-ribose + Adenine  (cytosol)
   Genes: ECP030230812_RS23250 and ECP030230812_RS23250

28. L-ProlineNADP+ 5-oxidoreductase (P5CRyr), EC 1.5.1.2
   NADP+ + L-proline <=> 1-Pyrroline-5-carboxylate + 2 H+ + NADPH  (cytosol)
   Genes: ECP030230812_RS21810

29. L-ProlineNAD+ 5-Oxidoreductase (PRO1x), EC 1.5.1.2, 1.5.99.8
   NAD+ + L-proline => 1-Pyrroline-5-carboxylate + 2 H+ + NADH  (cytosol)
   Genes: ECP030230812_RS21810

30. Proline Dehydrogenase (PROD2), EC 1.5.-.-, 1.5.99.8
   FAD + L-proline => 1-Pyrroline-5-carboxylate + FADH2 + H+  (cytosol)
   Genes: ECP030230812_RS18515

31. Proline dehydrogenase (trans-4-Hydroxy-L-proline) (PROD3), EC 1.5.99.8
   trans-4-hydroxy-L-proline + FAD <=> L-1-Pyrroline-3-hydroxy-5-carboxylate + FADH2 + H+  (cytosol)
   Genes: ECP030230812_RS18515

32. Glutathionylspermidine amidase (GSPMDA), EC 3.5.1.78
   Glutathionylspermidine + H2O => Reduced glutathione + Spermidine  (cytosol)
   Genes: ECP030230812_RS08650

33. Glutathionylspermidine synthetase (GSPMDS), EC 6.3.1.8
   ATP + Reduced glutathione + Spermidine => ADP + Glutathionylspermidine + H+ + phosphate  (cytosol)
   Genes: ECP030230812_RS08650

34. Spermidine acetyltransferase (SPMDAT1), EC 2.3.1.57
   Acetyl-CoA + Spermidine => N(1)-acetylspermidinium(2+) + CoA + H+  (cytosol)
   Genes: ECP030230812_RS16080

35. Spermidine acetyltransferase (N8) (SPMDAT2), EC 2.3.1.57, 2.6.1.29
   Acetyl-CoA + Spermidine => CoA + H+ + N(8)-acetylspermidinium(2+)  (cytosol)
   Genes: ECP030230812_RS16080